# Homologous recombination - Lacinutrix sp. 5H-3-7-4
KEGG pathway lan03440
Organism: Lacinutrix sp. 5H-3-7-4 (Prokaryotes > Bacteria > Bacteroidota > Lacinutrix)
The steps and any description are KEGG's general ones. This genome's genes are matched to them by orthology.
Only part of this genome's gene assignments is listed here.
Class: Genetic Information Processing > Replication and repair

Genes
- Lacal_0532: Polyribonucleotide nucleotidyltransferase [K00962; EC 2.7.7.8]
- Lacal_1326: Crossover junction endodeoxyribonuclease ruvC [K01159; EC 3.1.21.10]
- Lacal_0042: replicative DNA helicase [K02314; EC 5.6.2.3]
- Lacal_0439: DNA primase [K02316; EC 2.7.7.101]
- Lacal_0686: DNA polymerase I [K02335; EC 2.7.7.7]
- Lacal_1309: DNA polymerase III, alpha subunit [K02337; EC 2.7.7.7]
- Lacal_1577: DNA polymerase III, alpha subunit [K02337; EC 2.7.7.7]
- Lacal_2792: DNA polymerase III, beta subunit [K02338; EC 2.7.7.7]
- Lacal_2850: DNA polymerase III, delta subunit [K02340; EC 2.7.7.7]
- Lacal_1015: putative DNA polymerase III subunit delta [K02341; EC 2.7.7.7]
- Lacal_0174: Exonuclease RNase T and DNA polymerase III [K02342; EC 2.7.7.7]
- Lacal_2193: DNA polymerase III, epsilon subunit [K02342; EC 2.7.7.7]
- Lacal_2950: DNA polymerase III, epsilon subunit [K02342; EC 2.7.7.7]
- Lacal_2529: DNA topoisomerase III [K03169; EC 5.6.2.1]
- Lacal_1371: Holliday junction ATP-dependent DNA helicase ruvB [K03551; EC 5.6.2.4]
- Lacal_0854: DNA repair protein recO [K03584]
- Lacal_2961: DNA repair protein RecN [K03631]
- Lacal_0091: ATP-dependent DNA helicase, RecQ family [K03654; EC 5.6.2.4]
- Lacal_2151: ATP-dependent DNA helicase, RecQ family [K03654; EC 5.6.2.4]
- Lacal_2863: ATP-dependent DNA helicase RecG [K03655; EC 5.6.2.4]
- Lacal_2857: UvrD\/REP helicase [K03657; EC 5.6.2.4]
- Lacal_2051: primosomal protein N' [K04066; EC 5.6.2.4]
- Lacal_0933: single-stranded-DNA-specific exonuclease RecJ [K07462; EC 3.1.-.-]
